Glycerolipid metabolism in Syntrophobacter fumaroxidans (strain DSM 10017 / MPOB)
Subsystem of Path2Models BMID000000140252, a genome-scale metabolic model of Syntrophobacter fumaroxidans (strain DSM 10017 / MPOB). It holds 6 reactions and 10 genes.
The model assigns no subsystems; reactions are grouped by the KEGG pathway of their KEGG reaction, so a group may be only a fragment of its pathway. Arrows are two-way because the pipeline did not curate directions.

reaction | equation | compartment | EC | gene rule | PMID
acyl-CoA:1-acyl-sn-glycerol-3-phosphate 2-O-acyltransferase | a 1,2-diacylglycerol-3-phosphate + CoA ⇌ 1-acyl-sn-glycerol 3-phosphate + acyl-CoA | intracellular | 2.3.1.51 | Sfum_0871 or Sfum_0937 or Sfum_1596 or MetaCyc_GH6P_958_MONOMER or MetaCyc_GH6P_1627_MONOMER | -
acyl-CoA:sn-glycerol-3-phosphate 1-O-acyltransferase | CoA + 1-acyl-sn-glycerol 3-phosphate ⇌ acyl-CoA + sn-glycerol 3-phosphate(2-) | intracellular | 2.3.1.15 | Sfum_1370 or Sfum_3097 or MetaCyc_GH6P_3150_MONOMER | -
ATP:glycerol 3-phosphotransferase | H(+) + sn-glycerol 3-phosphate(2-) + ADP ⇌ ATP + alditol | intracellular | 2.7.1.30 | - | -
glycerol:NAD+ 2-oxidoreductase | H(+) + NADH(2-) + glycerone ⇌ NAD(+) + alditol | intracellular | 1.1.1.1, 1.1.1.14, 1.1.1.287, 1.1.1.6, 1.1.99.22 | Sfum_0519 | -
glycerol:NADP+ 2-oxidoreductase (glycerone-forming) | H(+) + glycerone + NADPH ⇌ NADP(+) + alditol | intracellular | 1.1.1.-, 1.1.1.156 | Sfum_0519 | -
D-Glyceraldehyde:NAD+ oxidoreductase | H2O + D-glyceraldehyde + NAD(+) ⇌ 2 H(+) + NADH(2-) + D-glycerate | intracellular | 1.2.1.3 | MetaCyc_GH6P_1338_MONOMER | -

Genes: Sfum_0871, Sfum_0937, Sfum_1596, MetaCyc_GH6P_958_MONOMER, MetaCyc_GH6P_1627_MONOMER, Sfum_1370, Sfum_3097, MetaCyc_GH6P_3150_MONOMER, Sfum_0519, MetaCyc_GH6P_1338_MONOMER